AGORA2 Escherichia coli TW11681: genome-scale metabolic model of Escherichia coli TW11681 (version 2.01)
AGORA2 reconstructs the metabolism of human-associated microbes: drafts from KBase/ModelSEED refined with the DEMETER pipeline (Heinken et al. 2023, PMID 36658342).

The model has 3177 reactions, 2600 metabolites and 906 genes. Metabolites by compartment: cytosol 1494, extracellular space 553, periplasm 553.

Subsystems (reactions, genes):
- Transport, periplasmatic: 1142, 0
- Exchange/demand reaction: 575, 102
- Glycerophospholipid metabolism: 190, 29
- Drug metabolism: 184, 3
- Fatty acid synthesis: 127, 12
- Nucleotide interconversion: 76, 45
- Cell wall biosynthesis: 36, 22
- Reactions with no subsystem: 36, 11
- Arginine and proline metabolism: 35, 29
- Glycolysis/gluconeogenesis: 33, 42
- Lipopolysaccharide biosynthesis: 30, 20
- Valine, leucine, and isoleucine metabolism: 29, 30
- Ubiquinone and other terpenoid-quinone biosynthesis: 28, 17
- Phenylalanine metabolism: 27, 31
- Pentose phosphate pathway: 27, 23
- Pyruvate metabolism: 24, 37
- Folate metabolism: 24, 19
- Citric acid cycle: 23, 32
- Pyrimidine synthesis: 23, 17
- Methionine and cysteine metabolism: 22, 24
- Glycine, serine, alanine, and threonine metabolism: 21, 26
- Vitamin B12 metabolism: 20, 11
- Starch and sucrose metabolism: 20, 14
- Peptide metabolism: 18, 8
- NAD metabolism: 18, 16
- Fructose and mannose metabolism: 18, 17
- Biotin metabolism: 17, 9
- Glyoxylate and dicarboxylate metabolism: 17, 24
- Pentose and glucuronate interconversions: 16, 15
- Terpenoid backbone biosynthesis: 16, 9
- Lysine metabolism: 15, 12
- Purine catabolism: 15, 15
- Vitamin B6 metabolism: 14, 13
- Thiamine metabolism: 14, 14
- Vitamin B2 metabolism: 14, 13
- Aminosugar metabolism: 13, 13
- Purine synthesis: 13, 12
- CoA synthesis: 12, 10
- Histidine metabolism: 12, 9
- Pyrimidine catabolism: 12, 7
- Glutamate metabolism: 11, 17
- Tryptophan metabolism: 11, 13
- Galactose metabolism: 11, 12
- Propanoate metabolism: 10, 14
- Fatty acid oxidation: 10, 8
- Alanine and aspartate metabolism: 10, 13
- Butanoate metabolism: 9, 10
- Heme synthesis: 9, 8
- Glutathione metabolism: 8, 13
- Tyrosine metabolism: 7, 9
- Urea cycle: 7, 11
- Sulfur metabolism: 7, 9
- Ascorbate and aldarate metabolism: 6, 4
- Unassigned: 5, 4
- Nucleotide salvage pathway: 4, 4
- Others: 4, 4
- Cholesterol metabolism: 4, 3
- Bile acid metabolism: 3, 0
- Tetrahydrobiopterin metabolism: 3, 2
- Plant polysaccharide degradation: 3, 1
- Inositol phosphate metabolism: 3, 1
- Nitrogen metabolism: 3, 2
- ROS detoxification: 3, 7
- Aminobenzoate degradation: 2, 2
- Beta-alanine metabolism: 2, 2
- Biosynthesis of siderophore group nonribosomal peptides: 2, 2
- Nucleotide sugar metabolism: 2, 3
- tRNA Charging: 2, 2
- Carbon fixation pathways in prokaryotes: 1, 2
- Benzoate degradation: 1, 0
- Transport, extracellular: 1, 0
- Heparan sulfate degradation: 1, 1
- Miscellaneous: 1, 2
- Squalene and cholesterol synthesis: 1, 1
- Oxidative phosphorylation: 1, 1
- Lipoate metabolism: 1, 2
- Selenoamino acid metabolism: 1, 1
- Naphthalene degradation: 1, 3